Cardiolipin Biosynthesis CL(i-14:0/i-12:0/i-19:0/i-13:0) (SMP0061887, PW062839)

Organism: Homo sapiens
Category: Disease

Description:
Cardiolipin (CL) is an important component of the inner mitochondrial membrane where it constitutes about 20% of the total lipid composition. It is essential for the optimal function of numerous enzymes that are involved in mitochondrial energy metabolism. (Wikipedia) Cardiolipin biosynthesis occurs mainly in the mitochondria, but there also exists an alternative synthesis route for CDP-diacylglycerol that takes place in the endoplasmic reticulum. This second route may supplement this pathway. All membrane-localized enzymes are coloured dark green in the image. First, dihydroxyacetone phosphate (or glycerone phosphate) from glycolysis is used by the cytosolic enzyme glycerol-3-phosphate dehydrogenase [NAD(+)] to synthesize sn-glycerol 3-phosphate. Second, the mitochondrial outer membrane enzyme glycerol-3-phosphate acyltransferase esterifies an acyl-group to the sn-1 position of sn-glycerol 3-phosphate to form 1-acyl-sn-glycerol 3-phosphate (lysophosphatidic acid or LPA). Third, the enzyme 1-acyl-sn-glycerol-3-phosphate acyltransferase converts LPA into phosphatidic acid (PA or 1,2-diacyl-sn-glycerol 3-phosphate) by esterifying an acyl-group to the sn-2 position of the glycerol backbone. PA is then transferred to the inner mitochondrial membrane to continue cardiolipin synthesis. Fourth, magnesium-dependent phosphatidate cytidylyltransferase catalyzes the conversion of PA into CDP-diacylglycerol. Fifth, CDP-diacylglycerol--glycerol-3-phosphate 3-phosphatidyltransferase synthesizes phosphatidylglycerophosphate (PGP). Sixth, phosphatidylglycerophosphatase and protein-tyrosine phosphatase dephosphorylates PGP to form phosphatidylglycerol (PG). Last, cardiolipin synthase catalyzes the synthesis of cardiolipin by transferring a phosphatidyl group from a second CDP-diacylglycerol to PG. It requires a divalent metal cation cofactor. Newly synthesized cardiolipins undergo remodeling, a process carried out by the enzyme tafazzin. A mutated tafazzin gene disrupts this post-synthetic remodeling and causes Barth syndrome (BTHS), an X-linked human disease (PMID: 16973164). BTHS patients seem to lack acyl specificity and consequently, many potential cardiolipin species can exist (PMID: 16226238).

Proteins:
Phosphatidate cytidylyltransferase 2 (CDS2, O95674); Cardiolipin synthase (CRLS1, Q9UJA2); CDP-diacylglycerol--glycerol-3-phosphate 3-phosphatidyltransferase, mitochondrial (PGS1, Q32NB8); Glycerol-3-phosphate acyltransferase 1, mitochondrial (GPAM, Q9HCL2); Glycerol-3-phosphate dehydrogenase [NAD(+)], cytoplasmic (GPD1, P21695); Phosphatidylglycerophosphatase and protein-tyrosine phosphatase 1 (PTPMT1, Q8WUK0); 1-acyl-sn-glycerol-3-phosphate acyltransferase epsilon (AGPAT5, Q9NUQ2)

Metabolites:
CDP-DG(i-14:0/i-12:0); CDP-DG(i-19:0/i-13:0); CL(i-14:0/i-12:0/i-19:0/i-13:0); Coenzyme A; Cytidine monophosphate; Cytidine triphosphate; Dihydroxyacetone phosphate; Glycerol 3-phosphate; Hydrogen Ion; Isododecanoyl-CoA; Isotetradecanoyl-CoA; LPA(i-14:0/0:0); NAD; NADH; PA(i-14:0/i-12:0); PG(i-14:0/i-12:0); PGP(i-14:0/i-12:0); Phosphate; Pyrophosphate; Water

Reactions and transport:
1. NADH + Dihydroxyacetone phosphate + Hydrogen Ion => NAD + Glycerol 3-phosphate; enzyme: Glycerol-3-phosphate dehydrogenase [NAD(+)], cytoplasmic (GPD1)
2. Isotetradecanoyl-CoA + Glycerol 3-phosphate => Coenzyme A + LPA(i-14:0/0:0); enzyme: Glycerol-3-phosphate acyltransferase 1, mitochondrial (GPAM)
3. LPA(i-14:0/0:0) + Isododecanoyl-CoA => Coenzyme A + PA(i-14:0/i-12:0); enzyme: 1-acyl-sn-glycerol-3-phosphate acyltransferase epsilon (AGPAT5)
4. PA(i-14:0/i-12:0) + Cytidine triphosphate => CDP-DG(i-14:0/i-12:0) + Pyrophosphate; enzyme: Phosphatidate cytidylyltransferase 2 (CDS2); EC 2.7.7.41
5. CDP-DG(i-14:0/i-12:0) + Glycerol 3-phosphate => Cytidine monophosphate + PGP(i-14:0/i-12:0); enzyme: CDP-diacylglycerol--glycerol-3-phosphate 3-phosphatidyltransferase, mitochondrial (PGS1); EC 2.7.8.5
6. Water + PGP(i-14:0/i-12:0) => PG(i-14:0/i-12:0) + Phosphate; enzyme: Phosphatidylglycerophosphatase and protein-tyrosine phosphatase 1 (PTPMT1)
7. PG(i-14:0/i-12:0) + CDP-DG(i-19:0/i-13:0) => CL(i-14:0/i-12:0/i-19:0/i-13:0) + Cytidine monophosphate; enzyme: Cardiolipin synthase (CRLS1)

Linked pathways:
Glycolysis via Dihydroxyacetone phosphate

References:
PMID 16678169, PMID 21173190, PMID 22409430, PMID 18238778, PMID 16460752, PMID 24549054, PMID 7772607, PMID 14702039, PMID 17974005